Nitrotoluene degradation in Nocardia farcinica IFM 10152
Subsystem of 247156.8 (emmamglass/ProbioticsAndWomensHealth), a genome-scale metabolic model of Nocardia farcinica IFM 10152. It holds 4 reactions and 2 genes.
The model file names no subsystems; reactions are grouped by the subsystem or pathway that their identifiers have in BiGG, VMH, KEGG or MetaCyc, so a group may be only a fragment of its pathway.
Identifiers like care:LT85_0244 are KEGG genes, often of other species, which seem to stand in for this genome's matching genes.

- Trinitrotoluene + 2 NADPH + 2 H+ ⇌ 4-Hydroxylamino-2,6-dinitrotoluene + H2O + 2 NADP in the cytosol. rxn07804 (EC 1.-.-.-), encoded by care:LT85_0244.
- 2 NADH + 2 H+ + Trinitrotoluene ⇌ H2O + 2 NAD + 4-Hydroxylamino-2,6-dinitrotoluene in the cytosol. rxn07807 (EC 1.-.-.-), encoded by care:LT85_0244.
- 2 NADH + 2 H+ + Trinitrotoluene ⇌ 2-Hydroxylamino-4,6-dinitrotoluene + H2O + 2 NAD in the cytosol. rxn07832 (EC 1.-.-.-), encoded by care:LT85_0244.
- 2,4-Diamino-6-nitrotoluene + Acetyl-CoA → 4-Acetamido-2-amino-6-nitrotoluene + CoA in the cytosol. acetyl-CoA:2,4-diamino-6-nitrotoluene N-acetyltransferase (EC 2.3.1.5), encoded by msa:Mycsm_00165.